One subsystem of AGORA2 Bacillus atrophaeus ATCC 49822 2, a genome-scale metabolic model of Bacillus atrophaeus ATCC 49822 2, version 2.01: 13 reactions and 11 genes.

1. adenosylcobinamide amidohydrolase, EC 3.5.1.90
   adenosyl-cobyric acid + 1-Aminopropan-2-ol <=> Adenosyl cobinamide + H2O  (cytosol)
   Genes: BATR8222_RS11380
   MetaNetX MNXR81558

2. Adenosyl cobinamide kinase, EC 2.7.1.156
   Adenosyl cobinamide + ATP => Adenosyl cobinamide phosphate + ADP + H+  (cytosol)
   Genes: BATR8222_RS17950 or WP_013390617.1
   MetaNetX MNXR81559

3. Adenosyl cobinamide phosphate guanyltransferase, EC 2.7.1.156
   Adenosyl cobinamide phosphate + GTP + H+ => Adenosine-GDP-cobinamide + Diphosphate  (cytosol)
   MetaNetX MNXR356

4. Adenosylcobalamin 5-phosphate synthase, EC 3.1.3.73
   Adenosine-GDP-cobinamide + N1-(alpha-D-ribosyl)-5,6-dimethylbenzimidazole => Adenosylcobalamin + GMP + H+  (cytosol)
   MetaNetX MNXR81563

5. Adenosyl cobinamide kinase (GTP), EC 2.7.1.156
   Adenosyl cobinamide + GTP => Adenosyl cobinamide phosphate + GDP + H+  (cytosol)
   Genes: WP_013390617.1 or BATR8222_RS17950
   MetaNetX MNXR85460

6. Cobinamide adenyltransferase, EC 2.5.1.17
   ATP + Cobinamide + H+ <=> Adenosyl cobinamide + triphosphate(5-)  (cytosol)
   MetaNetX MNXR81868

7. Oxygen Independent coproporphyrinogen-III oxidase, EC 1.3.99.22
   2 S-Adenosyl-L-methionine + Coproporphyrinogen III => 2 CO2 + 2 5-Deoxyadenosine + 2 L-methionine + Protoporphyrinogen IX  (cytosol)
   Genes: BATR8222_RS15305
   MetaNetX MNXR1273

8. cob(I)yrinic acid a,c-diamide adenosyltransferase, EC 2.5.1.17
   ATP + Cob(I)yrinate a,c diamide + H+ => Adenosyl cobyrinate diamide + triphosphate(5-)  (cytosol)
   Genes: 743711.3.2446_31.peg
   MetaNetX MNXR82082

9. alpha-ribazole 5-phosphate phosphatase, EC 3.1.3.-
   N1-(5-Phospho-alpha-D-ribosyl)-5,6-dimethylbenzimidazole + H2O => phosphate + N1-(alpha-D-ribosyl)-5,6-dimethylbenzimidazole  (cytosol)
   MetaNetX MNXR4671

10. S adenosyl L methionine uroporphyrinogen III C methyltransferase
   S-Adenosyl-L-methionine + Uroporphyrinogen III <=> S-Adenosyl-L-homocysteine + H+ + Precorrin 1  (cytosol)
   Genes: BATR8222_RS01530 or BATR8222_RS08060
   MetaNetX MNXR5475

11. S adenosyl L methionine precorrin 1 C methyltransferase
   S-Adenosyl-L-methionine + Precorrin 1 <=> S-Adenosyl-L-homocysteine + dihydrosirohydrochlorin  (cytosol)
   Genes: BATR8222_RS01530 or BATR8222_RS08060
   MetaNetX MNXR6043

12. sirohydrochlorin dehydrogenase (NAD), EC 1.3.1.76, 2.1.1.107
   dihydrosirohydrochlorin + NAD+ => H+ + NADH + sirohydrochlorin  (cytosol)
   Genes: 743711.3.1715_2.peg or 743711.3.320_1.peg or 743711.3.322_2.peg
   MetaNetX MNXR69898

13. sirohydrochlorin ferrochelatase, EC 2.1.1.107, 1.3.1.76, 4.99.1.4
   Fe2+ + sirohydrochlorin => 3 H+ + Siroheme  (cytosol)
   Genes: WP_003329007.1
   MetaNetX MNXR69900

Subsystem: Vitamin B12 metabolism